Rhodobacter_CACIA_14H1_SEED_model (rtsantos3/RiceMM): Vitamin B6 metabolism
Organism: an organism or community that the file does not name
8 reactions and 11 genes.
The model file names no subsystems; reactions are grouped by the subsystem or pathway that their identifiers have in BiGG, VMH, KEGG or MetaCyc, so a group may be only a fragment of its pathway.

1. O-Phospho-4-hydroxy-L-threonine phospho-lyase (adding water) (rxn03446_c0), EC 4.2.3.1
   H2O + 4-(Phosphonooxy)-threonine => 4-Hydroxy-L-threonine + H+ + Phosphate  (cytosol_0)
   Genes: kb|g.220339.CDS.338

2. Pyridoxamine-5'-phosphate:oxygen oxidoreductase (deaminating) (rxn00208_c0), EC 1.4.3.5
   H2O + Pyridoxamine phosphate + O2 => Pyridoxal phosphate + NH3 + H2O2  (cytosol_0)
   Genes: kb|g.220339.CDS.2310 or kb|g.220339.CDS.494

3. D-erythrose 4-phosphate:NAD+ oxidoreductase (rxn01331_c0), EC 1.2.1.72
   D-Erythrose4-phosphate + H2O + NAD => 2 H+ + NADH + 4-Phosphoerythronate  (cytosol_0)
   Genes: kb|g.220339.CDS.2781 or kb|g.220339.CDS.2666 or kb|g.220339.CDS.3521 or kb|g.220339.CDS.29 or kb|g.220339.CDS.2003

4. O-Phospho-4-hydroxy-L-threonine:2-oxoglutarate aminotransferase (rxn03445_c0), EC 2.6.1.52
   4-(Phosphonooxy)-threonine + 2-Oxoglutarate <=> 2-Oxo-3-hydroxy-4-phosphobutanoate + L-Glutamate  (cytosol_0)
   Genes: kb|g.220339.CDS.2578

5. NAD-dependent threonine 4-phosphate dehydrogenase (rxn03951_c0), EC 1.1.1.262
   NAD + 4-(Phosphonooxy)-threonine <=> H+ + 2-Amino-3-oxo-4-phosphonooxybutyrate + NADH  (cytosol_0)
   Genes: kb|g.220339.CDS.1008

6. rxn05116 (rxn05116_c0)
   H+ + 2-Amino-3-oxo-4-phosphonooxybutyrate => CO2 + 3-Amino-2-oxopropyl phosphate  (cytosol_0)
   Genes: unknown gene

7. pyridoxine 5'-phosphate synthase (rxn04070_c0), EC 2.6.99.2
   1-deoxy-D-xylulose5-phosphate + 3-Amino-2-oxopropyl phosphate => 2 H+ + 2 H2O + Phosphate + Pyridoxine phosphate  (cytosol_0)
   Genes: kb|g.220339.CDS.1533

8. Pyridoxine 5-phosphate:oxygen oxidoreductase (deaminating) (rxn00209_c0), EC 1.4.3.5
   O2 + Pyridoxine phosphate => Pyridoxal phosphate + H2O2  (cytosol_0)
   Genes: kb|g.220339.CDS.2310 or kb|g.220339.CDS.494

Genes: kb|g.220339.CDS.338, kb|g.220339.CDS.2310, kb|g.220339.CDS.494, kb|g.220339.CDS.2781, kb|g.220339.CDS.2666, kb|g.220339.CDS.3521, kb|g.220339.CDS.29, kb|g.220339.CDS.2003, kb|g.220339.CDS.2578, kb|g.220339.CDS.1533, kb|g.220339.CDS.1008